A KEGG organism pathway
Organism: Arsenophonus endosymbiont of Aleurodicus dispersus (Prokaryotes > Bacteria > Enterobacteria > Arsenophonus)
Genes are placed on KEGG's reference pathway by orthology. The organism may not use every step.
Only part of this genome's gene assignments is listed here.

Reaction sequence 1 (genes listed for only part of it)
1. UMP <=> UDP. ATP + UMP <=> ADP + UDP (R00158, EC 2.7.4.22). Catalysed by uridylate kinase: pyrH (ARADI_0142).
2. UDP <=> UTP. Reaction R00156.
3. UTP => CTP. ATP + UTP + Ammonia <=> ADP + Orthophosphate + CTP (R00571, EC 6.3.4.2). Catalysed by CTP synthase: pyrG (ARADI_0164). Alternatively: ATP + UTP + L-Glutamine + H2O <=> ADP + Orthophosphate + CTP + L-Glutamate (R00573, EC 6.3.4.2). Catalysed by CTP synthase: pyrG.
4. CTP <=> CDP. Reaction R00570.

Further reactions
- dTMP => dTDP. ATP + dTMP <=> ADP + dTDP (R02094, EC 2.7.4.9). Catalysed by dTMP kinase: tmk (ARADI_0574).
- Uracil => UMP. UMP + Diphosphate <=> Uracil + 5-Phospho-alpha-D-ribose 1-diphosphate (R00966, EC 2.4.2.9). Catalysed by uracil phosphoribosyltransferase: upp (ARADI_0326).
- dUMP => dUDP. ATP + dUMP <=> ADP + dUDP (R02098, EC 2.7.4.9). Catalysed by dTMP kinase: tmk.
- CMP <=> CDP. ATP + CMP <=> ADP + CDP (R00512, EC 2.7.4.25). Catalysed by CMP/dCMP kinase: cmk (ARADI_0364).
- dCMP <=> dCDP. ATP + dCMP <=> ADP + dCDP (R01665, EC 2.7.4.25). Catalysed by CMP/dCMP kinase: cmk.

Name of this pathway: Pyrimidine metabolism - Arsenophonus endosymbiont of Aleurodicus dispersus
KEGG pathway aen00240
Class: Metabolism > Nucleotide metabolism
